A KEGG organism pathway
Organism: Nostoc sp. UHCC 0926 (Prokaryotes > Bacteria > Cyanobacteriota > Nostoc)
Projected from a reference pathway through KEGG orthologs, so not all of it need apply to this organism.
Only part of this genome's gene assignments is listed here.

[Genes]
PQG02_07615: alanine--glyoxylate aminotransferase family protein [K00830; EC 2.6.1.44, 2.6.1.45, 2.6.1.51]

This pathway is Peroxisome - Nostoc sp. UHCC 0926.
KEGG pathway nosq04146
Class: Cellular Processes > Transport and catabolism
